One subsystem of LF_bin_7_pep (JianfengLiu1/Biohydrogen_GEMs_iMeta), a genome-scale metabolic model of an organism or community that the file does not name: 5 reactions and 2 genes.
The model file names no subsystems; reactions are grouped by the subsystem or pathway that their identifiers have in BiGG, VMH, KEGG or MetaCyc, so a group may be only a fragment of its pathway.

1. Glutamate dehydrogenase  NAD, EC 1.4.1.2, 1.4.1.3, 1.4.1.4
   L-Glutamate + H2O + NAD+ <=> 2-Oxoglutarate + H+ + NADH + Ammonium  (cytosol)
   Genes: LF_bin_7_GM001028

2. Glutamate dehydrogenase (NADP), EC 1.4.1.13, 1.4.1.3, 1.4.1.4
   L-Glutamate + H2O + NADP+ <=> 2-Oxoglutarate + H+ + NADPH + Ammonium  (cytosol)
   Genes: LF_bin_7_GM001028

3. Glutamate synthase  NADH2, EC 1.4.1.14
   2-Oxoglutarate + L-Glutamine + H+ + NADH => 2 L-Glutamate + NAD+  (cytosol)
   Genes: LF_bin_7_GM000672

4. Glutamine synthetase, EC 6.3.1.2
   ATP + L-Glutamate + Ammonium => ADP + L-Glutamine + H+ + Phosphate  (cytosol)

5. Glutamate synthase (NADPH), EC 1.4.1.13
   2-Oxoglutarate + L-Glutamine + H+ + NADPH => 2 L-Glutamate + NADP+  (cytosol)
   Genes: LF_bin_7_GM000672

Genes: LF_bin_7_GM001028, LF_bin_7_GM000672

Subsystem: Glutamate metabolism